One subsystem of 29361.42 (emmamglass/ProbioticsAndWomensHealth), a genome-scale metabolic model of Faecalimonas nexilis: 22 reactions and 29 genes.
The model file names no subsystems; reactions are grouped by the subsystem or pathway that their identifiers have in BiGG, VMH, KEGG or MetaCyc, so a group may be only a fragment of its pathway.
Identifiers like csci:HDCHBGLK_03549 are KEGG genes, often of other species, which seem to stand in for this genome's matching genes.

reaction | equation | compartment | EC | gene rule | PMID
ATP:shikimate 3-phosphotransferase | Shikimate + ATP ⇌ 3-phosphoshikimate + ADP + H+ | cytosol | 2.7.1.71 | csci:HDCHBGLK_03549 or rgn:RGna_12810 | -
3-Phosphoshikimate 1-Carboxyvinyltransferase | Phosphoenolpyruvate + 3-phosphoshikimate → 5-O--1-Carboxyvinyl-3-phosphoshikimate + Phosphate | cytosol | 2.5.1.19 | ful:C4N20_04695 | -
Chorismate Synthase | 5-O--1-Carboxyvinyl-3-phosphoshikimate → Phosphate + Chorismate | cytosol | 4.2.3.5 | ful:C4N20_04705 | -
Chorismate Mutase | Chorismate → Prephenate | cytosol | 5.4.99.5 | csci:HDCHBGLK_02874 or csh:Closa_0616 or jar:G7057_06415 or ehl:EHLA_1163 | -
Prephenate Dehydratase | Prephenate + H+ → Phenylpyruvate + H2O + CO2 | cytosol | 4.2.1.51, 4.2.1.91 | csci:HDCHBGLK_02874 or abq:ABAZ39_06145 or pru:PRU_0284 or ehl:EHLA_1163 or bgz:XH91_17795 | -
Prephenate Dehydrogenase | NAD + Prephenate → p-hydroxyphenylpyruvate + NADH + CO2 | cytosol | 1.3.1.12 | csci:HDCHBGLK_00077 | -
L-arogenate:2-oxoglutarate aminotransferase | Oxaloacetate + Pretyrosine ⇌ L-Aspartate + Prephenate | cytosol | 2.6.1.57, 2.6.1.78 | mdv:C5Q96_00430 | -
ANS | L-Glutamine + Chorismate → Anthranilate + Pyruvate + L-Glutamate + H+ | cytosol | 4.1.3.27 | rgn:RGna_10090 or sen:SACE_5354 or ere:EUBREC_2979 | -
ANPRT | Anthranilate + PRPP → PPi + H+ + N-5-phosphoribosyl-anthranilate | cytosol | 2.4.2.18 | daa:AKL17_1428 or rgn:RGna_10080 | -
Pra Isomerase | N-5-phosphoribosyl-anthranilate ⇌ 1-(2-carboxyphenylamino)-1-deoxyribulose 5-phosphate | cytosol | 5.3.1.24 | rgn:RGna_10070 | -
1-(2-Carboxyphenylamino)-1-deoxy-D-ribulose-5-phosphate | 1-(2-carboxyphenylamino)-1-deoxyribulose 5-phosphate + H+ → CO2 + Indoleglycerol phosphate + H2O | cytosol | 4.1.1.48 | rgn:RGna_10075 | -
(1S,2R)-1-C-(Indol-3-Yl)Glycerol 3-Phosphate D-Glyceraldehyde-3-Phosphate-Lyase | Indoleglycerol phosphate ⇌ indol + Glyceraldehyde3-phosphate | cytosol | 4.1.2.8, 4.2.1.20 | cpy:Cphy_3172 or rgn:RGna_10060 or rgn:RGna_10065 | -
L-Serine hydro-lyase (adding indoleglycerol-phosphate) | L-Serine + indol → L-Tryptophan + H2O | cytosol | 4.2.1.122, 4.2.1.20 | cpy:Cphy_3172 or rgn:RGna_10060 or rgn:RGna_10065 | -
Chorismate Pyruvate-Lyase (Amino-Accepting; Anthranilate-Forming) | NH3 + Chorismate → H2O + Pyruvate + H+ + Anthranilate | cytosol | 4.1.3.27 | rgn:RGna_10090 or sen:SACE_5354 or ere:EUBREC_2979 | -
L-Arogenate hydro-lyase (decarboxylating) | Pretyrosine + H+ → L-Phenylalanine + H2O + CO2 | cytosol | 4.2.1.51, 4.2.1.91 | csci:HDCHBGLK_02874 or abq:ABAZ39_06145 or pru:PRU_0284 or ehl:EHLA_1163 or bgz:XH91_17795 | -
shikimate:NAD+ 3-oxidoreductase | NAD + Shikimate ⇌ 3-Dehydroshikimate + NADH + H+ | cytosol | 1.1.1.-, 1.1.1.282 | acac:EYQ97_09810 or rgn:RGna_17085 | -
Shikimate 5-Dehydrogenase | NADP + Shikimate ⇌ NADPH + H+ + 3-Dehydroshikimate | cytosol | 1.1.1.25, 1.1.1.282 | acac:EYQ97_09810 or rgn:RGna_17085 | -
3-DEHYDROQUINATE-DEHYDRATASE-RXN | 5-Dehydroquinate ⇌ H2O + 3-Dehydroshikimate | cytosol | 4.2.1.10 | cct:CC1_29430 | -
L-quinate:NADP+ 3-oxidoreductase | Quinate + NADP ⇌ 5-Dehydroquinate + NADPH + H+ | cytosol | 1.1.1.282 | acac:EYQ97_09810 or rgn:RGna_17085 | -
L-Quinate:Nad+ 3-Oxidoreductase | Quinate + NAD ⇌ 5-Dehydroquinate + NADH + H+ | cytosol | 1.1.1.24, 1.1.1.282 | acac:EYQ97_09810 or rgn:RGna_17085 | -
Dahpsyn-Rxn.N | H2O + Phosphoenolpyruvate + D-Erythrose4-phosphate → DAHP + Phosphate | cytosol | 2.5.1.54, 4.1.2.15 | erb:A4V01_12115 or rto:RTO_27430 | -
3-Dehydroquinate-Synthase-Rxn.D | DAHP → Phosphate + 5-Dehydroquinate | cytosol | 4.2.3.4 | aarg:Aargi30884_23480 | -

Subsystem: Phenylalanine, tyrosine and tryptophan biosynthesis